Pathway: Nucleotide metabolism - Streptomonospora nanhaiensis
KEGG pathway snah01232
Organism: Streptomonospora nanhaiensis (Prokaryotes > Bacteria > Actinomycetota > Streptomonospora)
Genes are placed on KEGG's reference pathway by orthology. The organism may not use every step.
Class: Pathway map

Deoxyribonucleotide biosynthesis, ADP/GDP/CDP/UDP => dATP/dGTP/dCTP/dUTP (module M00053, complete in this genome):
1. ADP => dADP. dADP + Thioredoxin disulfide + H2O <=> Thioredoxin + ADP (R02017, EC 1.17.4.1). Catalysed by ribonucleoside-diphosphate reductase alpha chain: OUQ99_07270, OUQ99_30195; ribonucleoside-diphosphate reductase beta chain: OUQ99_03245, OUQ99_30190.
2. dADP <=> dATP. ATP + dADP <=> ADP + dATP (R01137, EC 2.7.4.6). Catalysed by nucleoside-diphosphate kinase: ndk (OUQ99_06900).
3. New starting compound: GDP => dGDP. dGDP + Thioredoxin disulfide + H2O <=> GDP + Thioredoxin (R02019, EC 1.17.4.1). Catalysed by ribonucleoside-diphosphate reductase alpha chain: OUQ99_07270, OUQ99_30195; ribonucleoside-diphosphate reductase beta chain: OUQ99_03245, OUQ99_30190.
4. dGDP <=> dGTP. ATP + dGDP <=> ADP + dGTP (R01857, EC 2.7.4.6). Catalysed by nucleoside-diphosphate kinase: ndk.
5. New starting compound: CDP => dCDP. dCDP + Thioredoxin disulfide + H2O <=> Thioredoxin + CDP (R02024, EC 1.17.4.1). Catalysed by ribonucleoside-diphosphate reductase alpha chain: OUQ99_07270, OUQ99_30195; ribonucleoside-diphosphate reductase beta chain: OUQ99_03245, OUQ99_30190.
6. dCDP <=> dCTP. ATP + dCDP <=> ADP + dCTP (R02326, EC 2.7.4.6). Catalysed by nucleoside-diphosphate kinase: ndk.
7. New starting compound: UDP <=> dUDP. dUDP + Thioredoxin disulfide + H2O <=> Thioredoxin + UDP (R02018, EC 1.17.4.1). Catalysed by ribonucleoside-diphosphate reductase alpha chain: OUQ99_07270, OUQ99_30195; ribonucleoside-diphosphate reductase beta chain: OUQ99_03245, OUQ99_30190.
8. dUDP <=> dUTP. ATP + dUDP <=> ADP + dUTP (R02331, EC 2.7.4.6). Catalysed by nucleoside-diphosphate kinase: ndk.

Guanine ribonucleotide biosynthesis, IMP => GDP,GTP (module M00050, complete in this genome):
1. IMP => Xanthosine 5'-phosphate. IMP + NAD+ + H2O <=> Xanthosine 5'-phosphate + NADH + H+ (R01130, EC 1.1.1.205). Catalysed by IMP dehydrogenase: guaB (OUQ99_04100), OUQ99_04105.
2. Xanthosine 5'-phosphate => GMP. ATP + Xanthosine 5'-phosphate + Ammonia <=> AMP + Diphosphate + GMP (R01230, EC 6.3.5.2). Catalysed by GMP synthase (glutamine-hydrolysing): guaA (OUQ99_04190). Alternatively: ATP + Xanthosine 5'-phosphate + L-Glutamine + H2O <=> AMP + Diphosphate + GMP + L-Glutamate (R01231, EC 6.3.5.2). Catalysed by GMP synthase (glutamine-hydrolysing): guaA.
3. GMP <=> GDP. ATP + GMP <=> ADP + GDP (R00332, EC 2.7.4.8). Catalysed by guanylate kinase: gmk (OUQ99_08715).
4. GDP <=> GTP. ATP + GDP <=> ADP + GTP (R00330, EC 2.7.4.6). Catalysed by nucleoside-diphosphate kinase: ndk.

Pyrimidine ribonucleotide biosynthesis, UMP => UDP/UTP,CDP/CTP (module M00052, complete in this genome):
1. UMP <=> UDP. ATP + UMP <=> ADP + UDP (R00158, EC 2.7.4.22). Catalysed by uridylate kinase: pyrH (OUQ99_26150).
2. UDP <=> UTP. ATP + UDP <=> ADP + UTP (R00156, EC 2.7.4.6). Catalysed by nucleoside-diphosphate kinase: ndk.
3. UTP => CTP. ATP + UTP + Ammonia <=> ADP + Orthophosphate + CTP (R00571, EC 6.3.4.2). Catalysed by CTP synthase: OUQ99_22235. Alternatively: ATP + UTP + L-Glutamine + H2O <=> ADP + Orthophosphate + CTP + L-Glutamate (R00573, EC 6.3.4.2). Catalysed by CTP synthase: OUQ99_22235.
4. CTP <=> CDP. ATP + CDP <=> ADP + CTP (R00570, EC 2.7.4.6). Catalysed by nucleoside-diphosphate kinase: ndk.

Adenine ribonucleotide degradation, AMP => Urate (module M00958, complete in this genome):
1. AMP => IMP. Reaction R00181. No gene is listed for this step.
2. IMP => Inosine. IMP + H2O <=> Inosine + Orthophosphate (R01126, EC 3.1.3.5). Catalysed by 5'-nucleotidase: OUQ99_10510.
3. From the substrate of step 1: AMP => Adenosine. AMP + H2O <=> Adenosine + Orthophosphate (R00183, EC 3.1.3.5). Catalysed by 5'-nucleotidase: OUQ99_10510.
4. Adenosine => Inosine. Adenosine + H2O <=> Inosine + Ammonia (R01560, EC 3.5.4.4). Catalysed by adenosine deaminase: OUQ99_04410, OUQ99_27705; purine-nucleoside/S-methyl-5'-thioadenosine phosphorylase / adenosine deaminase: pgeF (OUQ99_22680).
5. Inosine <=> Hypoxanthine. Inosine + Orthophosphate <=> Hypoxanthine + alpha-D-Ribose 1-phosphate (R01863, EC 2.4.2.1). Catalysed by purine-nucleoside phosphorylase: OUQ99_04420, OUQ99_08035; purine-nucleoside/S-methyl-5'-thioadenosine phosphorylase / adenosine deaminase: pgeF.
6. Hypoxanthine => Xanthine. Hypoxanthine + NAD+ + H2O <=> Xanthine + NADH + H+ (R01768, EC 1.17.1.4). Catalysed by xanthine dehydrogenase YagR molybdenum-binding subunit: OUQ99_16205, OUQ99_17785; xanthine dehydrogenase YagS FAD-binding subunit: OUQ99_16210, OUQ99_17780; xanthine dehydrogenase YagT iron-sulfur-binding subunit: OUQ99_16215, OUQ99_17775.
7. Xanthine => Urate. Xanthine + NAD+ + H2O <=> Urate + NADH + H+ (R02103, EC 1.17.1.4). Catalysed by xanthine dehydrogenase YagR molybdenum-binding subunit: OUQ99_16205, OUQ99_17785; xanthine dehydrogenase YagS FAD-binding subunit: OUQ99_16210, OUQ99_17780; xanthine dehydrogenase YagT iron-sulfur-binding subunit: OUQ99_16215, OUQ99_17775.

Adenine ribonucleotide biosynthesis, IMP => ADP,ATP (module M00049, complete in this genome):
1. IMP => N6-(1,2-Dicarboxyethyl)-AMP. GTP + IMP + L-Aspartate <=> GDP + Orthophosphate + N6-(1,2-Dicarboxyethyl)-AMP (R01135, EC 6.3.4.4). Catalysed by adenylosuccinate synthase: OUQ99_23035, OUQ99_30305.
2. N6-(1,2-Dicarboxyethyl)-AMP => AMP. N6-(1,2-Dicarboxyethyl)-AMP <=> Fumarate + AMP (R01083, EC 4.3.2.2). Catalysed by adenylosuccinate lyase: purB (OUQ99_16285).
3. AMP <=> ADP. ATP + AMP <=> 2 ADP (R00127, EC 2.7.4.3). Catalysed by adenylate kinase: OUQ99_27510.
4. ADP <=> ATP. ATP + NDP <=> ADP + Nucleoside triphosphate (R00331, EC 2.7.4.6). Catalysed by nucleoside-diphosphate kinase: ndk.

Pyrimidine deoxyribonucleotide biosynthesis, UDP => dTTP (module M00938, partly present):
1. UDP <=> dUDP. Reaction R02018 (OUQ99_07270, OUQ99_30195, OUQ99_03245, OUQ99_30190), as in step 7 of module M00053.
2. dUDP <=> dUTP. Reaction R02331 (ndk), as in step 8 of module M00053.
3. dUTP => dUMP. dUTP + H2O <=> dUMP + Diphosphate (R02100, EC 3.6.1.23). Catalysed by dUTP diphosphatase: dut (OUQ99_09930).
4. dUMP => dTMP. 5,10-Methylenetetrahydrofolate + dUMP + NADPH + H+ <=> Tetrahydrofolate + dTMP + NADP+ (R06613, EC 2.1.1.148). Catalysed by thymidylate synthase (FAD): thyX (OUQ99_20285).
5. dTMP => dTDP. Reaction R02094. No gene is listed for this step.
6. dTDP <=> dTTP. ATP + dTDP <=> ADP + dTTP (R02093, EC 2.7.4.6). Catalysed by nucleoside-diphosphate kinase: ndk.

Guanine ribonucleotide degradation, GMP => Urate (module M00959, partly present):
1. GMP => Guanosine. GMP + H2O <=> Guanosine + Orthophosphate (R01227, EC 3.1.3.5). Catalysed by 5'-nucleotidase: OUQ99_10510.
2. Guanosine <=> Guanine. Guanosine + Orthophosphate <=> Guanine + alpha-D-Ribose 1-phosphate (R02147, EC 2.4.2.1). Catalysed by purine-nucleoside phosphorylase: OUQ99_04420, OUQ99_08035; purine-nucleoside/S-methyl-5'-thioadenosine phosphorylase / adenosine deaminase: pgeF.
3. Guanine => Xanthine. Reaction R01676. No gene is listed for this step.
4. Xanthine => Urate. Reaction R02103 (OUQ99_16205, OUQ99_17785, OUQ99_16210, OUQ99_17780, OUQ99_16215, OUQ99_17775), as in step 7 of module M00958.

Further reactions:
* Adenine <=> AMP. AMP + Diphosphate <=> Adenine + 5-Phospho-alpha-D-ribose 1-diphosphate (R00190, EC 2.4.2.7). Catalysed by adenine phosphoribosyltransferase: OUQ99_22985.
* Adenine => Hypoxanthine. Adenine + H2O <=> Hypoxanthine + Ammonia (R01244, EC 3.5.4.2). Catalysed by adenine deaminase: OUQ99_15630.
* Hypoxanthine => IMP. IMP + Diphosphate <=> Hypoxanthine + 5-Phospho-alpha-D-ribose 1-diphosphate (R01132, EC 2.4.2.8). Catalysed by hypoxanthine phosphoribosyltransferase: hpt (OUQ99_28610).
* GMP => IMP. IMP + Ammonia + NADP+ <=> GMP + NADPH + H+ (R01134, EC 1.7.1.7). Catalysed by GMP reductase: OUQ99_25920.
* dGTP => Deoxyguanosine. dGTP + H2O <=> Deoxyguanosine + Triphosphate (R01856, EC 3.1.5.1). Catalysed by dGTPase: OUQ99_23455.
* dGMP => Deoxyguanosine. dGMP + H2O <=> Deoxyguanosine + Orthophosphate (R01968, EC 3.1.3.5). Catalysed by 5'-nucleotidase: OUQ99_10510.
* Deoxyguanosine <=> Guanine. Deoxyguanosine + Orthophosphate <=> Guanine + 2-Deoxy-D-ribose 1-phosphate (R01969, EC 2.4.2.1). Catalysed by purine-nucleoside phosphorylase: OUQ99_04420, OUQ99_08035.
* Guanine => GMP. GMP + Diphosphate <=> Guanine + 5-Phospho-alpha-D-ribose 1-diphosphate (R01229, EC 2.4.2.8). Catalysed by hypoxanthine phosphoribosyltransferase: hpt.
* dGMP <=> dGDP. ATP + dGMP <=> ADP + dGDP (R02090, EC 2.7.4.8). Catalysed by guanylate kinase: gmk.
* Uracil => UMP. UMP + Diphosphate <=> Uracil + 5-Phospho-alpha-D-ribose 1-diphosphate (R00966, EC 2.4.2.9). Catalysed by uracil phosphoribosyltransferase: upp (OUQ99_31180); pyrimidine operon attenuation protein / uracil phosphoribosyltransferase: pyrR (OUQ99_08670).
* UMP => Uridine. UMP + H2O <=> Uridine + Orthophosphate (R00963, EC 3.1.3.5). Catalysed by 5'-nucleotidase: OUQ99_10510.
* CMP => Cytidine. CMP + H2O <=> Cytidine + Orthophosphate (R00511, EC 3.1.3.5). Catalysed by 5'-nucleotidase: OUQ99_10510.
* CMP <=> CDP. ATP + CMP <=> ADP + CDP (R00512, EC 2.7.4.25). Catalysed by CMP/dCMP kinase: cmk (OUQ99_22185).
* Cytidine => Uridine. Cytidine + H2O <=> Uridine + Ammonia (R01878, EC 3.5.4.5). Catalysed by cytidine deaminase: OUQ99_08090.
* dUMP => Deoxyuridine. dUMP + H2O <=> Deoxyuridine + Orthophosphate (R02102, EC 3.1.3.5). Catalysed by 5'-nucleotidase: OUQ99_10510.
* Deoxyuridine => dUMP. ATP + Deoxyuridine <=> ADP + dUMP (R02099, EC 2.7.1.21). Catalysed by thymidine kinase: OUQ99_26605.
* dCMP => Deoxycytidine. dCMP + H2O <=> Deoxycytidine + Orthophosphate (R01664, EC 3.1.3.5). Catalysed by 5'-nucleotidase: OUQ99_10510.
* dCMP <=> dCDP. ATP + dCMP <=> ADP + dCDP (R01665, EC 2.7.4.25). Catalysed by CMP/dCMP kinase: cmk.
* Deoxycytidine => Deoxyuridine. Deoxycytidine + H2O <=> Deoxyuridine + Ammonia (R02485, EC 3.5.4.5). Catalysed by cytidine deaminase: OUQ99_08090.
* dCTP => dUTP. dCTP + H2O <=> dUTP + Ammonia (R02325, EC 3.5.4.13). Catalysed by dCTP deaminase: dcd (OUQ99_29750).
* dTMP => Thymidine. dTMP + H2O <=> Thymidine + Orthophosphate (R01569, EC 3.1.3.5). Catalysed by 5'-nucleotidase: OUQ99_10510.
* Thymidine => dTMP. ATP + Thymidine <=> ADP + dTMP (R01567, EC 2.7.1.21). Catalysed by thymidine kinase: OUQ99_26605.
* Thymidine <=> Thymine. Thymidine + Orthophosphate <=> Thymine + 2-Deoxy-D-ribose 1-phosphate (R01570, EC 2.4.2.4). Catalysed by thymidine phosphorylase: OUQ99_08095.
* Adenosine <=> AMP. ATP + Adenosine <=> ADP + AMP (R00185, EC 2.7.1.20). Catalysed by adenosine kinase: OUQ99_08430.
* Adenosine <=> Adenine. Adenosine + Orthophosphate <=> Adenine + alpha-D-Ribose 1-phosphate (R01561, EC 2.4.2.1). Catalysed by purine-nucleoside phosphorylase: OUQ99_04420, OUQ99_08035; purine-nucleoside/S-methyl-5'-thioadenosine phosphorylase / adenosine deaminase: pgeF.
* Xanthine => Xanthosine 5'-phosphate. Xanthosine 5'-phosphate + Diphosphate <=> Xanthine + 5-Phospho-alpha-D-ribose 1-diphosphate (R02142, EC 2.4.2.8). Catalysed by hypoxanthine phosphoribosyltransferase: hpt.
* Xanthosine 5'-phosphate => Xanthosine. Xanthosine 5'-phosphate + H2O <=> Xanthosine + Orthophosphate (R02719, EC 3.1.3.5). Catalysed by 5'-nucleotidase: OUQ99_10510.
* Xanthosine <=> Xanthine. Xanthosine + Orthophosphate <=> Xanthine + alpha-D-Ribose 1-phosphate (R02297, EC 2.4.2.1). Catalysed by purine-nucleoside phosphorylase: OUQ99_04420, OUQ99_08035.
* XTP => Xanthosine 5'-phosphate. XTP + H2O <=> Xanthosine 5'-phosphate + Diphosphate (R02720, EC 3.6.1.66). Catalysed by XTP/dITP diphosphohydrolase: rdgB (OUQ99_25350).
* dIDP <=> dITP. ATP + dIDP <=> ADP + dITP (R03530, EC 2.7.4.6). Catalysed by nucleoside-diphosphate kinase: ndk.
* dITP => 2'-Deoxyinosine 5'-phosphate. dITP + H2O <=> 2'-Deoxyinosine 5'-phosphate + Diphosphate (R03531, EC 3.6.1.66). Catalysed by XTP/dITP diphosphohydrolase: rdgB.
* 2'-Deoxyinosine 5'-phosphate => Deoxyinosine. 2'-Deoxyinosine 5'-phosphate + H2O <=> Deoxyinosine + Orthophosphate (R12958, EC 3.1.3.5). Catalysed by 5'-nucleotidase: OUQ99_10510.
* Deoxyinosine <=> Hypoxanthine. Deoxyinosine + Orthophosphate <=> Hypoxanthine + 2-Deoxy-D-ribose 1-phosphate (R02748, EC 2.4.2.1). Catalysed by purine-nucleoside phosphorylase: OUQ99_04420, OUQ99_08035.
* IDP <=> ITP. ATP + IDP <=> ADP + ITP (R00722, EC 2.7.4.6). Catalysed by nucleoside-diphosphate kinase: ndk.
* dAMP <=> dADP. ATP + dAMP <=> ADP + dADP (R01547, EC 2.7.4.3). Catalysed by adenylate kinase: OUQ99_27510.
* dAMP => Deoxyadenosine. dAMP + H2O <=> Deoxyadenosine + Orthophosphate (R02088, EC 3.1.3.5). Catalysed by 5'-nucleotidase: OUQ99_10510.
* Deoxyadenosine => Deoxyinosine. Deoxyadenosine + H2O <=> Deoxyinosine + Ammonia (R02556, EC 3.5.4.4). Catalysed by adenosine deaminase: OUQ99_04410, OUQ99_27705.
* Deoxyadenosine <=> Adenine. Deoxyadenosine + Orthophosphate <=> Adenine + 2-Deoxy-D-ribose 1-phosphate (R02557, EC 2.4.2.1). Catalysed by purine-nucleoside phosphorylase: OUQ99_04420, OUQ99_08035.

Modules complete in this genome:
* Adenine ribonucleotide biosynthesis, IMP => ADP,ATP (M00049)
* Guanine ribonucleotide biosynthesis, IMP => GDP,GTP (M00050)
* Pyrimidine ribonucleotide biosynthesis, UMP => UDP/UTP,CDP/CTP (M00052)
* Deoxyribonucleotide biosynthesis, ADP/GDP/CDP/UDP => dATP/dGTP/dCTP/dUTP (M00053)
* Adenine ribonucleotide degradation, AMP => Urate (M00958)
